Exchange and demand reactions in Dorea formicigenerans
Subsystem of 39486.0 (lanl/friendlyNets), a genome-scale metabolic model of Dorea formicigenerans. It holds 115 reactions.

Boundary reactions, extracellular space, both ways: H+; Fumarate; Ornithine; Galactose; Succinate; Pb; ARSENOBETAINE; L-alanylglycine; ala-L-Thr-L; ala-L-glu-L; Salicin; L-Proline; Na+; Cd2+; Cbl; GLUM; D-Fructose; Glycerol-3-phosphate; L-Glutamate; Ca2+; Cu2+; L-Leucine; D-Mannitol; chromate; Cys-Gly; L-Arginine; Ni2+; hexanesulfonate; Maltose; K+; Nicotinamide ribonucleotide; Gly-Met; Phosphate; L-Histidine; ala-L-asp-L; Sucrose; L-Isoleucine; ethanesulfonate; Dulcose; Taurine; Gly-Phe; Spermidine; Carnitine; Xylose; L-Aspartate; N-Acetyl-D-glucosamine; L-Alanine; Gly-Cys; L-Lysine; Ursin; Putrescine; XAN; Gly-Gln; Allantoin; Riboflavin; L-Cysteine; Sorbitol; D-Alanine; Cytosine; Glycine; D-Mannose; Thiamin; Fe2+; L-Lactate; Isethionate; butanesulfonate; Formate; Gly-Tyr; Co2+; BET; Hg2+; Ala-Leu; L-Cysteate; gly-asp-L; D-Glucose; MOPS; TRHL; Sulfoacetate; gly-pro-L; Sulfate; Gly-Leu; BIOT; Vitamin B12; Choline; gly-glu-L; L-Valine; methanesulfonate; Ala-Gln; Uracil; met-L-ala-L; gly-asn-L; Ala-His; Calomide; H2O; Mg; fe3; O2; CO2.

Boundary reactions, cytosol, leaves the system: Biomass; glycogen(n-1); S-Adenosyl-4-methylthio-2-oxobutanoate.

Boundary reactions, extracellular space, enters the system: Mn2+; Folate; dATP; L-Tryptophan; GSH; TTP; Zn2+; CoA; GTP; 8-Amino-7-oxononanoate; Heme; Cl-; 1,2-Diacyl-sn-glycerol dioctadecanoyl.

Boundary reactions, extracellular space, leaves the system: 7-8-Diaminononanoate.